1261065.4 (emmamglass/bacterialvaginosis_interactions): Pyrimidine metabolism
Organism: Gardnerella vaginalis JCP8070
34 reactions and 34 genes.
The model file names no subsystems; reactions are grouped by the subsystem or pathway that their identifiers have in BiGG, VMH, KEGG or MetaCyc, so a group may be only a fragment of its pathway.
Identifiers like gvg:HMPREF0421_20759 are KEGG genes, often of other species, which seem to stand in for this genome's matching genes.

1. ODCase (rxn38244_c), EC 4.1.1.23
   Orotidylic acid + H+ => CO2 + UMP  (cytosol)
   Genes: gvg:HMPREF0421_20759 or gvg:HMPREF0421_20750

2. Ump Kinase (rxn32095_c), EC 2.7.4.14, 2.7.4.22, 2.7.4.4
   ATP + H+ + UMP <=> UDP + ADP  (cytosol)
   Genes: gvg:HMPREF0421_20809 or oek:FFI11_013145

3. Rxnqt-4150 (rxn31059_c), EC 3.1.3.5
   H2O + UMP => Phosphate + Uridine  (cytosol)
   Genes: bih:BIP78_1623

4. Uridine:Phosphate Alpha-D-Ribosyltransferase (rxn01366_c), EC 2.4.2.2, 2.4.2.3
   Uridine + Phosphate <=> Uracil + Ribose 1-phosphate  (cytosol)
   Genes: psyt:DSAG12_03462

5. UMP diphosphorylase (rxn29942_c), EC 2.4.2.9
   Uracil + PRPP => PPi + H+ + UMP  (cytosol)
   Genes: gvg:HMPREF0421_20089

6. deoxyuridine:orthophosphate 2-deoxy-D-ribosyltransferase (rxn01799_c), EC 2.4.2.1, 2.4.2.23, 2.4.2.3
   Deoxyuridine + Phosphate <=> deoxyribose-1-phosphate + Uracil  (cytosol)
   Genes: psyt:DSAG12_03462

7. Cytidylate Kinase (rxn27766_c), EC 2.7.4.14, 2.7.4.25
   CMP + ATP + H+ <=> CDP + ADP  (cytosol)
   Genes: oek:FFI11_013145

8. 2'-Deoxycytidine diphosphate:oxidized-thioredoxin 2'-oxidoreductase (rxn30430_c), EC 1.17.4.1
   CDP + trdrd <=> H2O + dCDP + trdox  (cytosol)
   Genes: gva:HMPREF0424_0176 or gvh:HMPREF9231_0189 or jpo:G7058_09485 or mev:Metev_0772

9. Cytidylate Kinase (rxn28376_c), EC 2.7.4.14, 2.7.4.25
   dCMP + ATP + H+ <=> dCDP + ADP  (cytosol)
   Genes: oek:FFI11_013145

10. 2'-Deoxyuridine 5'-diphosphate:oxidized-thioredoxin (rxn30431_c), EC 1.17.4.1
   trdrd + UDP <=> dUDP + trdox + H2O  (cytosol)
   Genes: gva:HMPREF0424_0176 or gvh:HMPREF9231_0189 or jpo:G7058_09485 or mev:Metev_0772

11. ATP:dUMP phosphotransferase (rxn30447_c), EC 2.7.4.4, 2.7.4.9
   ATP + H+ + dUMP <=> ADP + dUDP  (cytosol)
   Genes: gvg:HMPREF0421_20269

12. Atp:Dudp Phosphotransferase (rxn01678_c), EC 2.7.4.6
   ATP + dUDP <=> ADP + dUTP  (cytosol)

13. Dutp Pyrophosphatase (rxn32257_c), EC 3.6.1.19, 3.6.1.23
   dUTP + H2O => dUMP + PPi + 2 H+  (cytosol)
   Genes: gvg:HMPREF0421_20624 or cst:CLOST_0588 or gvh:HMPREF9231_1158

14. 5,10-Methylenetetrahydrofolate:dUMP C-methyltransferase (rxn32556_c), EC 2.1.1.45
   5-10-Methylenetetrahydrofolate + dUMP => dTMP + Dihydrofolate  (cytosol)
   Genes: gvg:HMPREF0421_20547

15. Thymidylate Kinase (rxn33672_c), EC 2.7.4.12, 2.7.4.13, 2.7.4.9
   ATP + H+ + dTMP <=> dTDP + ADP  (cytosol)
   Genes: gvg:HMPREF0421_20269

16. Atp:Dtdp Phosphotransferase (rxn01512_c), EC 2.7.4.6
   ATP + dTDP <=> TTP + ADP  (cytosol)

17. 5'-nucleotidase (dTMP) (rxn29955_c), EC 3.1.3.35, 3.1.3.5
   H2O + dTMP => Thymidine + Phosphate  (cytosol)
   Genes: bih:BIP78_1623

18. 5'-Nucleotidase (Dump) (rxn29956_c), EC 3.1.3.5
   H2O + dUMP => Phosphate + Deoxyuridine  (cytosol)
   Genes: bih:BIP78_1623

19. Dctp Deaminase (rxn32567_c), EC 3.5.4.13
   dCTP + H2O + H+ <=> NH3 + dUTP  (cytosol)
   Genes: gvh:HMPREF9231_0072

20. Thioredoxin Reductase (Nadph) (rxn32758_c), EC 1.6.4.5, 1.8.1.9
   NADPH + H+ + trdox <=> NADP + trdrd  (cytosol)
   Genes: psyh:D0S48_18060 or tsm:ASU32_13775 or cmr:Cycma_1744 or gvg:HMPREF0421_20118

21. ATP:pseudouridine 5'-phosphotransferase (rxn02375_c), EC 2.7.1.83
   Pseudouridine + ATP <=> Pseudouridine 5'-phosphate + ADP + H+  (cytosol)
   Genes: gvg:HMPREF0421_21148

22. CARBPSYN-RXN (rxn38060_c), EC 6.3.5.5
   H2O + 2 ATP + L-Glutamine + H2CO3 => Carbamoylphosphate + 2 ADP + Phosphate + L-Glutamate + 2 H+  (cytosol)
   Genes: gvg:HMPREF0421_20757 or gvg:HMPREF0421_20758 or haxi:HAALTHF_04080n

23. ASPCARBTRANS-RXN (rxn35448_c), EC 2.1.3.2
   L-Aspartate + Carbamoylphosphate => N-Carbamoyl-L-aspartate + Phosphate + H+  (cytosol)
   Genes: gvg:HMPREF0421_20748

24. Dihydroorotase (rxn35449_c), EC 3.5.2.3
   H+ + N-Carbamoyl-L-aspartate <=> H2O + S-Dihydroorotate  (cytosol)
   Genes: gvg:HMPREF0421_20749

25. (S)-dihydroorotate:quinone oxidoreductase (rxn31423_c), EC 1.3.5.2
   S-Dihydroorotate + Chinone <=> Orotate + Quinol  (cytosol)
   Genes: gvh:HMPREF9231_1161

26. (S)-Dihydroorotate:Nad+ Oxidoreductase (rxn01361_c), EC 1.3.1.14, 1.3.3.2
   NAD + S-Dihydroorotate <=> NADH + H+ + Orotate  (cytosol)
   Genes: gvg:HMPREF0421_20752

27. OPRT (rxn38243_c), EC 2.4.2.10
   PPi + H+ + Orotidylic acid <=> PRPP + Orotate  (cytosol)
   Genes: gva:HMPREF0424_0921 or bla:BLA_0674

28. Cytidine-5'-Monophosphate Phosphoribohydrolase (rxn15049_c), EC 3.2.2.10
   H2O + CMP <=> Cytosine + alpha-D-Ribose 5-phosphate  (cytosol)
   Genes: prag:EKN56_03970

29. P1,P4-Bis(5'-Uridyl)-Tetraphosphate Uridylohydrolase (rxn00714_c), EC 3.6.1.17
   UppppU + H2O => UTP + H+ + UMP  (cytosol)
   Genes: pas:Pars_2202

30. CTP aminohydrolase (rxn00407_c), EC 3.5.4.13
   CTP + H2O + H+ <=> NH3 + UTP  (cytosol)
   Genes: gvh:HMPREF9231_0072

31. CTP synthase (rxn33242_c), EC 6.3.4.2
   H2O + ATP + L-Glutamine + UTP => ADP + Phosphate + L-Glutamate + CTP + 2 H+  (cytosol)
   Genes: gvg:HMPREF0421_21084

32. Utp:Ammonia Ligase (Adp-Forming) (rxn32058_c), EC 6.3.4.2
   ATP + NH3 + UTP => ADP + Phosphate + CTP + 2 H+  (cytosol)
   Genes: gvg:HMPREF0421_21084

33. 5'-Nucleotidase (Dcmp) (rxn29952_c), EC 3.1.3.-, 3.1.3.5
   H2O + dCMP => Deoxycytidine + Phosphate  (cytosol)
   Genes: bih:BIP78_1623

34. Cytidine-5'-Monophosphate Phosphohydrolase (rxn32982_c), EC 3.1.3.5, 3.1.3.91
   H2O + CMP => Cytidine + Phosphate  (cytosol)
   Genes: bih:BIP78_1623